Lactobacillus rhamnosus strain Lr032 (Tjmoutinho/Lactobacillus): Carbon fixation in photosynthetic organisms
Organism: Lacticaseibacillus rhamnosus
3 reactions and 6 genes.
The model file names no subsystems; reactions are grouped by the subsystem or pathway that their identifiers have in BiGG, VMH, KEGG or MetaCyc, so a group may be only a fragment of its pathway.

reaction | equation | compartment | EC | gene rule | PMID
rxn01334_c: Sedoheptulose 1,7-bisphosphate D-glyceraldehyde-3-phosphate-lyase | Sedoheptulose 1,7-bisphosphate <=> Glycerone-phosphate + D-Erythrose4-phosphate | cytosol | 4.1.2.-, 4.1.2.13 | 47715__SBML_DOTaSBML_DOT__peg_._1581 or 47715__SBML_DOTaSBML_DOT__peg_._1665 or 47715__SBML_DOTaSBML_DOT__peg_._3512 or 47715__SBML_DOTaSBML_DOT__peg_._949 | -
rxn01345_c: Sedoheptulose 1,7-bisphosphate 1-phosphohydrolase | H2O + Sedoheptulose 1,7-bisphosphate => Phosphate + Sedoheptulose7-phosphate | cytosol | 3.1.3.11, 3.1.3.37 | 47715__SBML_DOTaSBML_DOT__peg_._3066 | -
rxn00548_c: D-fructose-6-phosphate D-erythrose-4-phosphate-lyase (adding phosphate; acetyl-phosphate-forming) | Phosphate + D-fructose-6-phosphate => H2O + Acetylphosphate + D-Erythrose4-phosphate | cytosol | 4.1.2.22 | 47715__SBML_DOTaSBML_DOT__peg_._2604 | -

Genes: 47715__SBML_DOTaSBML_DOT__peg_._1581, 47715__SBML_DOTaSBML_DOT__peg_._1665, 47715__SBML_DOTaSBML_DOT__peg_._3512, 47715__SBML_DOTaSBML_DOT__peg_._949, 47715__SBML_DOTaSBML_DOT__peg_._3066, 47715__SBML_DOTaSBML_DOT__peg_._2604